Phenylalanine metabolism in Pseudomonas aeruginosa SJTD 1
Subsystem of AGORA2 Pseudomonas aeruginosa SJTD 1, a genome-scale metabolic model of Pseudomonas aeruginosa SJTD 1, version 2.01. It holds 21 reactions and 37 genes.
Reactions are grouped by the subsystem they have in other AGORA2 strains.

reaction | equation | compartment | EC | gene rule | PMID
L-Arogenate hydro-lyase | L-Arogenate + H+ -> CO2 + H2O + L-phenylalanine | cytoplasm | 4.2.1.51 | 1193501.3.5658_14.peg | -
L-Phenylalanine,tetrahydrobiopterin:oxygen oxidoreductase | O2 + L-phenylalanine + 5,6,7,8-tetrahydrobiopterin -> 6,7-dihydrobiopterin + H2O + L-tyrosine | cytoplasm | 1.14.16.1 | A214_RS12595 | -
Phenylalanine Transaminase | 2-Oxoglutarate + L-phenylalanine <-> L-glutamate + keto-phenylpyruvate | cytoplasm | 2.6.1.1, 2.6.1.42, 2.6.1.5, 2.6.1.57, 2.6.1.58, 2.6.1.9 | 1193501.3.1027_20.peg or 1193501.3.2177_21.peg or 1193501.3.2331_21.peg or 1193501.3.3776_21.peg or 1193501.3.4173_21.peg or 1193501.3.4692_19.peg or 1193501.3.704_21.peg or 1193501.3.739_21.peg | -
Phenylpyruvate:Oxygen Oxidoreductase (Hydroxylating, Decarboxylating) | O2 + keto-phenylpyruvate -> 2-Hydroxyphenylacetate + CO2 | cytoplasm | 1.13.11.27 | WP_017148898.1 or WP_003134288.1 or A214_RS12560 or A214_RS03585 or A214_RS03585 or A214_RS12560 or WP_003134288.1 or WP_017148898.1 | -
L-Phenylalanine, Tetrahydrobiopterin:Oxygen Oxidoreductase (4-Hydroxylating) | O2 + L-phenylalanine + 5,6,7,8-tetrahydrobiopterin -> 4a-hydroxytetrahydrobiopterin + L-tyrosine | cytoplasm | - | A214_RS12595 | -
L-Phenylalanine Carboxy-Lyase | H+ + L-phenylalanine -> CO2 + 2-phenylethanamine | cytoplasm | 4.1.1.28, 4.1.1.53 | WP_003103713.1 or A214_RS26950 | -
L-Phenylalanine ammonia-lyase | L-phenylalanine <-> trans-Cinnamate + Ammonium | cytoplasm | - | WP_003114461.1 or A214_RS07220 or A214_RS07245 | -
3-deoxy-D-arabino-heptulosonate 7-phosphate synthetase | D-Erythrose 4-phosphate + H2O + Phosphoenolpyruvate -> 2-Dehydro-3-deoxy-D-arabino-heptonate 7-phosphate + phosphate | cytoplasm | 4.1.2.15 | (A214_RS23215 or A214_RS16955) and A214_RS22705 and unknown gene | -
3-dehydroquinate synthase | 2-Dehydro-3-deoxy-D-arabino-heptonate 7-phosphate -> 3-Dehydroquinate + phosphate | cytoplasm | 4.2.3.4 | A214_RS07515 or WP_016253983.1 | -
3-dehydroquinate dehydratase, irreversible | 3-Dehydroquinate -> 3-Dehydroshikimate + H2O | cytoplasm | 4.2.1.10 | A214_RS08495 or A214_RS03570 | -
shikimate dehydrogenase | 3-Dehydroshikimate + H+ + NADPH <-> NADP+ + Shikimate | cytoplasm | 1.1.1.25 | A214_RS04660 or A214_RS03575 or WP_004346798.1 or WP_003111201.1 | -
shikimate kinase | ATP + Shikimate -> ADP + H+ + Shikimate 5-phosphate | cytoplasm | 2.7.1.71 | 1193501.3.1849_1.peg | -
3-phosphoshikimate 1-carboxyvinyltransferase | Phosphoenolpyruvate + Shikimate 5-phosphate <-> 5-O-(1-Carboxyvinyl)-3-phosphoshikimate + phosphate | cytoplasm | 2.5.1.19 | 1193501.3.5330_23.peg | -
chorismate synthase | 5-O-(1-Carboxyvinyl)-3-phosphoshikimate -> chorismate + phosphate | cytoplasm | 4.2.3.5 | 1193501.3.3803.peg | -
chorismate mutase | chorismate -> Prephenate | cytoplasm | 5.4.99.5 | 1193501.3.5332_10_13.peg | -
L-arogenate:2-oxoglutarate aminotransferase | L-Arogenate + Oxaloacetate <-> L-aspartate + Prephenate | cytoplasm | 2.6.1.57 | 1193501.3.1027_20.peg or 1193501.3.2177_21.peg or 1193501.3.2331_21.peg or 1193501.3.3776_21.peg or 1193501.3.4173_21.peg or 1193501.3.4692_19.peg or 1193501.3.704_21.peg or 1193501.3.739_21.peg | -
prephenate dehydratase | H+ + Prephenate -> CO2 + H2O + keto-phenylpyruvate | cytoplasm | 4.2.1.51 | 1193501.3.5332_10_13.peg or 1193501.3.5658_14.peg | -
3,4-dihydroxy-L-phenylalanine:oxygen oxidoreductase (deaminating) | 2 L-dopa <-> 2 3-(4-hydroxyphenyl)pyruvate + 2 Ammonium | cytoplasm | - | WP_031761646.1 | -
2-hydroxy-6-ketonona-2,4-dienedioic acid hydrolase | H2O + 2-Hydroxy-6-oxonona-2,4-diene-1,9-dioate -> H+ + 2-Oxopent-4-enoate + Succinate | cytoplasm | 3.7.1.- | A214_RS23010 | -
2-hydroxy-6-ketononotrienedioate hydrolase | H2O + 2-hydroxy-6-ketononatrienedioate -> Fumarate + H+ + 2-Oxopent-4-enoate | cytoplasm | 3.7.1.14 | A214_RS23010 | -
Phenylacetaldehyde:NAD+ Oxidoreductase Phenylalanine Metabolism Styrene Degradation | H2O + NAD+ + phenylacetaldehyde -> 2 H+ + NADH + phenylacetate | cytoplasm | 1.2.1.5 | A214_RS00400 | -

Genes: 1193501.3.5658_14.peg, 1193501.3.5332_10_13.peg, 1193501.3.3803.peg, A214_RS23215, A214_RS16955, A214_RS22705, WP_031761646.1, A214_RS07515, WP_016253983.1, A214_RS08495, A214_RS03570, A214_RS23010, 1193501.3.1027_20.peg, 1193501.3.2177_21.peg, 1193501.3.2331_21.peg, 1193501.3.3776_21.peg, 1193501.3.4173_21.peg, 1193501.3.4692_19.peg, 1193501.3.704_21.peg, 1193501.3.739_21.peg, A214_RS12595, WP_003103713.1, A214_RS26950, WP_017148898.1, WP_003134288.1, A214_RS12560, A214_RS03585, 1193501.3.5330_23.peg, WP_003114461.1, A214_RS07220, A214_RS07245, A214_RS04660, A214_RS03575, WP_004346798.1, WP_003111201.1, 1193501.3.1849_1.peg, A214_RS00400